ModelinRefCondition_met_L_c (bgoli/cbmpy-dev): Tyrosine, Tryptophan, and Phenylalanine Metabolism
Organism: an organism or community that the file does not name
19 reactions.
The model file names no subsystems; reactions are grouped by the subsystem or pathway that their identifiers have in BiGG, VMH, KEGG or MetaCyc, so a group may be only a fragment of its pathway.

1. tyrosine transaminase, EC 2.6.1.1, 2.6.1.5, 2.6.1.57
   2-Oxoglutarate + L-Tyrosine <-> 3-(4-Hydroxyphenyl)pyruvate + L-Glutamate  (cytosol)

2. phenylalanine transaminase, EC 2.6.1.1, 2.6.1.5, 2.6.1.57
   2-Oxoglutarate + L-Phenylalanine <-> L-Glutamate + Phenylpyruvate  (cytosol)

3. shikimate kinase, EC 2.7.1.71
   ATP + Shikimate -> ADP + H+ + Shikimate 5-phosphate  (cytosol)

4. chorismate synthase, EC 4.2.3.5
   5-O-(1-Carboxyvinyl)-3-phosphoshikimate -> Phosphate + chorismate  (cytosol)

5. anthranilate synthase, EC 4.1.3.27
   L-Glutamine + chorismate -> H+ + L-Glutamate + Pyruvate + Anthranilate  (cytosol)

6. anthranilate phosphoribosyltransferase, EC 2.4.2.18
   5-Phospho-alpha-D-ribose 1-diphosphate + Anthranilate -> Diphosphate + N-(5-Phospho-D-ribosyl)anthranilate  (cytosol)

7. phosphoribosylanthranilate isomerase (irreversible), EC 5.3.1.24
   N-(5-Phospho-D-ribosyl)anthranilate -> 1-(2-Carboxyphenylamino)-1-deoxy-D-ribulose 5-phosphate  (cytosol)

8. indole-3-glycerol-phosphate synthase, EC 4.1.1.48
   H+ + 1-(2-Carboxyphenylamino)-1-deoxy-D-ribulose 5-phosphate -> CO2 + H2O + C'-(3-Indolyl)-glycerol 3-phosphate  (cytosol)

9. Tryptophan synthase (indoleglycerol phosphate), EC 4.1.2.8, 4.2.1.20
   C'-(3-Indolyl)-glycerol 3-phosphate -> Glyceraldehyde 3-phosphate + Indole  (cytosol)

10. Tryptophan synthase (indole), EC 4.2.1.122, 4.2.1.20
   Indole + L-Serine <-> L-Tryptophan + H2O  (cytosol)

11. tryptophan synthase (indoleglycerol phosphate), EC 4.2.1.20
   L-Serine + C'-(3-Indolyl)-glycerol 3-phosphate -> H2O + Glyceraldehyde 3-phosphate + L-Tryptophan  (cytosol)

12. chorismate mutase, EC 5.4.99.5
   chorismate -> Prephenate  (cytosol)

13. prephenate dehydratase, EC 4.2.1.51, 4.2.1.91
   H+ + Prephenate -> CO2 + H2O + Phenylpyruvate  (cytosol)

14. prephenate dehydrogenase, EC 1.3.1.12
   NAD+ + Prephenate -> NADH + 3-(4-Hydroxyphenyl)pyruvate + CO2  (cytosol)

15. amidase, EC 3.5.1.4
   H2O + Indole-3-acetamide -> Ammonium + Indole-3-acetate  (cytosol)

16. amidase, EC 3.5.1.11, 3.5.1.4
   H2O + 2-Phenylacetamide -> Ammonium + Phenylacetic acid  (cytosol)

17. 3-deoxy-D-arabino-heptulosonate 7-phosphate synthetase, EC 2.5.1.54
   H2O + D-Erythrose 4-phosphate + Phosphoenolpyruvate -> Phosphate + 2-Dehydro-3-deoxy-D-arabino-heptonate 7-phosphate  (cytosol)

18. 3-dehydroquinate synthase, EC 4.2.3.4
   2-Dehydro-3-deoxy-D-arabino-heptonate 7-phosphate -> Phosphate + 3-Dehydroquinate  (cytosol)

19. 3-dehydroquinate dehydratase, irreversible, EC 4.2.1.10
   3-Dehydroquinate -> H2O + 3-Dehydroshikimate  (cytosol)